phospholipid biosynthesis (CL(18:1(9Z)/14:0/14:0/14:0) 8)------------------delete (PW001731)

Organism: Escherichia coli K-12 MG1655
Source: ECMDB